Glyoxylate and dicarboxylate metabolism in Limosilactobacillus reuteri MM2-3
Subsystem of Lactobacillus reuteri MM2-3 (Tjmoutinho/Lactobacillus), a genome-scale metabolic model of Limosilactobacillus reuteri MM2-3. It holds 3 reactions and 3 genes.
The model file names no subsystems; reactions are grouped by the subsystem or pathway that their identifiers have in BiGG, VMH, KEGG or MetaCyc, so a group may be only a fragment of its pathway.

1. Oxalate:CoA ligase (AMP-forming), EC 6.2.1.8
   ATP + CoA + Oxalate <=> PPi + AMP + Oxalyl-CoA  (cytosol)
   Genes: 585517_._3_._peg_._179

2. glycine synthase, EC 1.4.4.2, 1.8.1.4, 2.1.2.10
   NAD + Glycine + Tetrahydrofolate <=> NADH + CO2 + NH3 + 5-10-Methylenetetrahydrofolate  (cytosol)
   Genes: 585517_._3_._peg_._547

3. hydroxypyruvate carboxy-lyase (glycolaldehyde-forming), EC 4.1.1.40
   H+ + Hydroxypyruvate <=> CO2 + Glycolaldehyde  (cytosol)
   Genes: 585517_._3_._peg_._373